Model Exported from COBRA Toolbox (ashi198/GSMM_internship), a genome-scale metabolic model of an organism or community that the file does not name: subsystems with one or two reactions

Polycyclic aromatic hydrocarbon degradation
- 1-Hydroxy-2-naphthoate + 2 H+ + NADH + O2 -> 1,2-Naphthalenediol + CO2 + H2O + NAD+ in the cytoplasm. Salicylate hydroxylase (EC 1.14.13.1), encoded by 1A01.fsa_assembly.RAST.CDS.2804.
- H+ + NADH + O2 + Salicylic acid, o-Hydroxybenzoic acid -> Catechol + CO2 + H2O + NAD+ in the cytoplasm. salicylate,NADH:oxygen oxidoreductase (1-hydroxylating, decarboxylating), encoded by 1A01.fsa_assembly.RAST.CDS.2804.

Aminobenzoate degradation
- 4-nitrophenyl phosphate(2-) + H2O -> H+ + phosphate + 4-Hydroxynitrobenzene, p-Nitrophenol in the cytoplasm. 4-Nitrophenyl phosphate phosphohydrolase, encoded by 1A01.fsa_assembly.RAST.CDS.1147 or 1A01.fsa_assembly.RAST.CDS.1704 or 1A01.fsa_assembly.RAST.CDS.4282.

Phosphonate and phosphinate metabolism
- (2-Aminoethyl)phosphonate + Pyruvate -> L-alanine + Phosphonoacetaldehyde in the cytoplasm. 2 aminoethylphosphonate pyruvate transaminase, encoded by 1A01.fsa_assembly.RAST.CDS.925.

Transport, extracellular
- D-Alanyl-D-alanine [extracellular] <-> D-Alanyl-D-alanine [periplasm]. D-Alanyl-D-alanine diffusion extracellular to periplasm, no gene assigned.
- H+ + NADH + 2 Nitric oxide <-> H2O + Nitrous oxide + NAD+ in the cytoplasm. NADH:flavorubredoxin oxidoreductase, reversible, encoded by 1A01.fsa_assembly.RAST.CDS.3218.

Benzoate degradation
- 2-Carboxy-2,5-dihydro-5-oxofuran-2-acetate + H+ -> 5-Oxo-4,5-dihydrofuran-2-acetate + CO2 in the cytoplasm. 4-carboxymuconolactone decarboxylase (EC 4.1.1.44), encoded by 1A01.fsa_assembly.RAST.CDS.3070.
- 5-Oxo-4,5-dihydrofuran-2-acetate + H2O -> 3-Oxoadipate + H+ in the cytoplasm. 3-oxoadipate enol-lactone hydrolase (EC 3.1.1.24), encoded by 1A01.fsa_assembly.RAST.CDS.1085 or 1A01.fsa_assembly.RAST.CDS.4957.

Methane metabolism
- hydroxymethylglutathione + NAD+ <-> S-formylglutathionate(1-) + H+ + NADH in the cytoplasm. formaldehyde dehydrogenase (EC 1.1.1, 1.1.1.284), encoded by 1A01.fsa_assembly.RAST.CDS.3040.
- S-(hydroxymethyl)glutathione(1-) + NADP+ <-> S-formylglutathionate(1-) + H+ + NADPH in the cytoplasm. S-(hydroxymethyl)glutathione:NADP+ oxidoreductase, encoded by 1A01.fsa_assembly.RAST.CDS.3040.

Nucleotide sugar metabolism
- dTTP + D-Glucose 1-phosphate + H+ -> dTDP-glucose(2-) + Diphosphate in the cytoplasm. Glucose-1-Phosphate Thymidylyltransferase (EC 2.7.7.24), no gene assigned.
- dTDP-glucose(2-) -> dTDP-4-dehydro-6-deoxy-alpha-D-glucose(2-) + H2O in the cytoplasm. DTDPglucose 4, 6-Dehydratase (EC 4.2.1.46), encoded by 1A01.fsa_assembly.RAST.CDS.713.

Miscellaneous
- CO2 + H2O <-> H+ + Bicarbonate in the cytoplasm. Carboxylic Acid Dissociation, encoded by 1A01.fsa_assembly.RAST.CDS.1331.

Inorganic ion metabolism
- Mercury + NADP+ <-> H+ + Hg2+ + NADPH in the cytoplasm. Hg:NADP+ oxidoreductase, encoded by 1A01.fsa_assembly.RAST.CDS.5199.

Biosynthesis of siderophore group nonribosomal peptides
- H2O + Isochorismate -> 2,3-Dihydro-2,3-dihydroxybenzoate + Pyruvate in the cytoplasm. isochorismatase (EC 3.3.2.1), encoded by 1A01.fsa_assembly.RAST.CDS.3375 or 1A01.fsa_assembly.RAST.CDS.823 or 1A01.fsa_assembly.RAST.CDS.7 or 1A01.fsa_assembly.RAST.CDS.3977.

Squalene and cholesterol synthesis
- Isopentenyl diphosphate <-> Dimethylallyl diphosphate in the cytoplasm. Isopentenyl-Diphosphate D-Isomerase (EC 5.3.3.2), encoded by 1A01.fsa_assembly.RAST.CDS.4489.

Aminophosphonate metabolism
- H2O + Phosphonoacetaldehyde -> Acetaldehyde + phosphate in the cytoplasm. phosphonoacetaldehyde hydrolase, encoded by 1A01.fsa_assembly.RAST.CDS.923.

Histone phosphorylation
- H+ + Protein N-pros-phosphohistidine + L-Sorbose <-> Protein histidine + L-Sorbose 1-phosphate in the cytoplasm. Protein-N(pai)-phosphohistidine:sugar N(pai)-phosphotransferase, encoded by 1A01.fsa_assembly.RAST.CDS.3024.
- galactitol + Protein N-pros-phosphohistidine -> Galactitol 1-phosphate + Protein histidine in the cytoplasm. Protein-N(pai)-phosphohistidine:sugar N(pai)-phosphotransferase, encoded by 1A01.fsa_assembly.RAST.CDS.4481 or 1A01.fsa_assembly.RAST.CDS.846 or 1A01.fsa_assembly.RAST.CDS.3021 or 1A01.fsa_assembly.RAST.CDS.848.

Others
- NADP+ + Protein dithiol <-> H+ + NADPH + Protein disulfide in the cytoplasm. NADPH protein-disulfide oxidoreductase, encoded by 1A01.fsa_assembly.RAST.CDS.1421 or 1A01.fsa_assembly.RAST.CDS.2314 or 1A01.fsa_assembly.RAST.CDS.3133.
- H2O + Peptide-L-methionine + Oxidized thioredoxin <-> Peptide-L-methionine (R)-S-oxide + Reduced thioredoxin in the cytoplasm. Peptide-methionine thioredoxin-disulfide S-oxidoreductase, encoded by 1A01.fsa_assembly.RAST.CDS.1712 or 1A01.fsa_assembly.RAST.CDS.920.

Lipoate metabolism
- ATP + Lipoate <-> lipoyl-AMP(1-) + Diphosphate in the cytoplasm. RE1944 (EC 2.7.7.63, 6.3.1.20), encoded by 1A01.fsa_assembly.RAST.CDS.4444.

Selenoamino acid metabolism
- ATP + H2O + selenomethionine -> phosphate + Diphosphate + Se-Adenosylselenomethionine in the cytoplasm. Selenomethionine Adenosyltransferase (EC 2.5.1.6), encoded by 1A01.fsa_assembly.RAST.CDS.1240.

Drug metabolism
- 2 H+ [periplasm] + NADH [cytoplasm] + NADP+ [cytoplasm] -> 2 H+ [cytoplasm] + NAD+ [cytoplasm] + NADPH [cytoplasm]. NAD(P) transhydrogenase, periplasmatic (EC 1.6.1.1), no gene assigned.

group1
- 0.0028062 10-Formyltetrahydrofolate + 0.0028062 2-Demethylmenaquinone 8 + 0.0028062 5-Methyltetrahydrofolate + 0.0028062 acyl carrier protein + 0.025011 Peptidoglycan polymer (n subunits) + 0.0028062 Adenosylcobalamin + 0.42793 L-alanine + 0.0028062 S-Adenosyl-L-methionine + 0.2467 L-arginine + 0.20083 L-asparagine + 0.20083 L-aspartate + 40.1102 ATP + 0.0028062 Biotin + 0.0028062 calcium(2+) + 0.0028062 Chloride + 0.031145 cardiolipin (tetraoctadecanoyl, n-C18:0) + 0.0028062 CoA + 0.0028062 Co2+ + 0.025011 core oligosaccharide lipid A + 0.084104 CTP + 0.0028062 Cu2+ + 0.076147 L-cysteine + 0.017944 dATP + 0.014099 dCTP + 0.014099 dGTP + DNA replication + 0.02504 dTDP-L-rhamnose + 0.017944 dTTP + 0.0028062 FAD + 0.0028062 Fe2+ + 0.0028062 Fe3+ + 0.0028062 FMN + 0.21909 L-glutamine + 0.21909 L-glutamate + 0.50987 Glycine + 0.0028062 Reduced glutathione + 0.13541 GTP + 35.5403 H2O + 0.079264 L-histidine + 0.2418 L-isoleucine + 0.0028062 potassium + 0.02504 KDO(2)-lipid IV(A) with laurate + 0.37539 L-leucine + 0.28544 L-lysine + 0.1278 L-methionine + 0.0028062 magnesium + 0.0028062 Mn2+ + 0.0028062 Menaquinone 8 + 0.0028062 NAD+ + 0.0028062 NADP+ + 0.031145 phosphatidylethanolamine (dioctadecanoyl, n-C18:0) + 0.031145 Phosphatidylglycerol (dioctadecanoyl, n-C18:0) + 0.15452 L-phenylalanine + 0.0028062 Protoheme + 0.18435 L-proline + Protein biosynthesis + 0.0028062 Putrescine + 0.0028062 Pyridoxal 5-phosphate + 0.0028062 Ubiquinone-8 + 0.0028062 Riboflavin + RNA transcription + 0.17946 L-serine + 0.0028062 Siroheme + 0.0028062 sulfate + 0.0028062 Spermidine + 0.0028062 5,6,7,8-Tetrahydrofolate + 0.0028062 Thiamine diphosphate + 0.21107 L-threonine + 0.047202 L-tryptophan + 0.12068 L-tyrosine + 0.0028062 UDP-N-acetyl-alpha-D-glucosamine(2-) + 0.025011 Undecaprenyl diphosphate + 0.090832 UTP + 0.35223 L-valine + 0.0028062 Zinc -> 0.025011 Peptidoglycan polymer (n-1 subunits) + 40 ADP + 0.0028062 apoprotein + Produced biomass + 0.0028062 Cobinamide + 0.0028062 5,6-Dimethylbenzimidazole + 40 H+ + 39.9972 phosphate + 0.48461 Diphosphate in the cytoplasm. bio1, no gene assigned.